A KEGG organism pathway
Organism: Arthrobacter sp. Hiyo8 (Prokaryotes > Bacteria > Actinomycetota > Arthrobacter) (part 1 of 2)
Derived from the reference map by orthology, which does not show that the pathway is active here.

Reaction sequence 1:
1) beta-D-Glucose 6-phosphate <=> D-Glucono-1,5-lactone 6-phosphate. beta-D-Glucose 6-phosphate + NADP+ <=> D-Glucono-1,5-lactone 6-phosphate + NADPH + H+ (R02736, EC 1.1.1.363, 1.1.1.49). Catalysed by glucose-6-phosphate 1-dehydrogenase: AHiyo8_58500. Alternatively: beta-D-Glucose 6-phosphate + NAD+ <=> D-Glucono-1,5-lactone 6-phosphate + NADH + H+ (R10907, EC 1.1.1.363). Catalysed by glucose-6-phosphate 1-dehydrogenase: AHiyo8_58500.
2) D-Glucono-1,5-lactone 6-phosphate <=> 6-Phospho-D-gluconate. D-Glucono-1,5-lactone 6-phosphate + H2O <=> 6-Phospho-D-gluconate (R02035, EC 3.1.1.31). Catalysed by 6-phosphogluconolactonase: AHiyo8_62850.
3) 6-Phospho-D-gluconate <=> D-Ribulose 5-phosphate. 6-Phospho-D-gluconate + NADP+ <=> D-Ribulose 5-phosphate + CO2 + NADPH + H+ (R01528, EC 1.1.1.44). Catalysed by 6-phosphogluconate dehydrogenase: AHiyo8_34930, AHiyo8_59880. Alternatively: 6-Phospho-D-gluconate + NAD+ <=> D-Ribulose 5-phosphate + CO2 + NADH + H+ (R10221, EC 1.1.1.343). Catalysed by 6-phosphogluconate dehydrogenase: AHiyo8_34930, AHiyo8_59880.

Reaction sequence 2 (genes listed for only part of it):
1) Oxaloacetate + Propanoyl-CoA <=> 2-Methylcitrate. 2-Methylcitrate + CoA <=> Propanoyl-CoA + Oxaloacetate + H2O (R00931, EC 2.3.3.5). Catalysed by 2-methylcitrate synthase: AHiyo8_12590.
2) 2-Methylcitrate <=> 2-Methyl-trans-aconitate. Reaction R11263. No gene is listed for this step.
3) 2-Methyl-trans-aconitate <=> (Z)-But-2-ene-1,2,3-tricarboxylate. Reaction R11264. No gene is listed for this step.
  Alternative to steps 2-3: 2-Methylcitrate <=> (Z)-But-2-ene-1,2,3-tricarboxylate. 2-Methylcitrate <=> (Z)-But-2-ene-1,2,3-tricarboxylate + H2O (R04424, EC 4.2.1.79). Catalysed by 2-methylcitrate dehydratase: AHiyo8_12570, AHiyo8_12580.
4) (Z)-But-2-ene-1,2,3-tricarboxylate <=> (2S,3R)-3-Hydroxybutane-1,2,3-tricarboxylate. (2S,3R)-3-Hydroxybutane-1,2,3-tricarboxylate <=> (Z)-But-2-ene-1,2,3-tricarboxylate + H2O (R04425, EC 4.2.1.99). Catalysed by aconitate hydratase A / 2-methylisocitrate dehydratase: AHiyo8_10730, AHiyo8_10740.
5) (2S,3R)-3-Hydroxybutane-1,2,3-tricarboxylate <=> Succinate. (2S,3R)-3-Hydroxybutane-1,2,3-tricarboxylate <=> Pyruvate + Succinate (R00409, EC 4.1.3.30). Catalysed by isocitrate/methylisocitrate lyase: AHiyo8_28710.
6) Succinate <=> Fumarate. Quinone + Succinate <=> Hydroquinone + Fumarate (R02164, EC 1.3.5.1). Catalysed by succinate dehydrogenase flavoprotein subunit: AHiyo8_18330; succinate dehydrogenase iron-sulfur subunit: AHiyo8_18340; succinate dehydrogenase cytochrome b subunit: AHiyo8_18310; succinate dehydrogenase membrane anchor subunit: AHiyo8_18320.
7) Fumarate <=> (S)-Malate. (S)-Malate <=> Fumarate + H2O (R01082, EC 4.2.1.2). Catalysed by fumarate hydratase, class II: AHiyo8_17530.
8) (S)-Malate <=> Oxaloacetate. (S)-Malate + Quinone <=> Oxaloacetate + Hydroquinone (R00361, EC 1.1.5.4). Catalysed by malate dehydrogenase (quinone): AHiyo8_57620.

Reaction sequence 3:
1) D-Ribulose 5-phosphate + Formaldehyde <=> D-arabino-Hex-3-ulose 6-phosphate (R05338, EC 4.1.2.43). Catalysed by 3-hexulose-6-phosphate synthase: AHiyo8_33930.
2) D-arabino-Hex-3-ulose 6-phosphate <=> D-Fructose 6-phosphate (R05339, EC 5.3.1.27). Catalysed by 6-phospho-3-hexuloisomerase: AHiyo8_33950.
3) D-Fructose 6-phosphate <=> D-Fructose 1,6-bisphosphate. ATP + D-Fructose 6-phosphate <=> ADP + D-Fructose 1,6-bisphosphate (R00756, EC 2.7.1.11). Catalysed by ATP-dependent phosphofructokinase / diphosphate-dependent phosphofructokinase: AHiyo8_50330, AHiyo8_pI68970.
4) D-Fructose 1,6-bisphosphate <=> D-Glyceraldehyde 3-phosphate. D-Fructose 1,6-bisphosphate <=> Glycerone phosphate + D-Glyceraldehyde 3-phosphate (R01068, EC 4.1.2.13). Catalysed by fructose-bisphosphate aldolase, class II: AHiyo8_15340, AHiyo8_29760.

Reaction sequence 4 (genes listed for only part of it):
1) CO2 + D-Ribulose 1,5-bisphosphate <=> 3-Phospho-D-glycerate. Reaction R00024. No gene is listed for this step.
2) 3-Phospho-D-glycerate <=> 3-Phospho-D-glyceroyl phosphate. ATP + 3-Phospho-D-glycerate <=> ADP + 3-Phospho-D-glyceroyl phosphate (R01512, EC 2.7.2.3). Catalysed by phosphoglycerate kinase: AHiyo8_62810.
3) 3-Phospho-D-glyceroyl phosphate <=> D-Glyceraldehyde 3-phosphate. D-Glyceraldehyde 3-phosphate + Orthophosphate + NAD+ <=> 3-Phospho-D-glyceroyl phosphate + NADH + H+ (R01061, EC 1.2.1.12). Catalysed by glyceraldehyde 3-phosphate dehydrogenase (phosphorylating): AHiyo8_59990, AHiyo8_62800.
4) D-Glyceraldehyde 3-phosphate <=> Glycerone phosphate (R01015, EC 5.3.1.1). Catalysed by triosephosphate isomerase (TIM): AHiyo8_62820.
5) D-Glyceraldehyde 3-phosphate + Glycerone phosphate <=> D-Fructose 1,6-bisphosphate. Reaction R01068 (AHiyo8_15340, AHiyo8_29760), as in step 4 of reaction sequence 3.
6) D-Fructose 1,6-bisphosphate <=> D-Fructose 6-phosphate. D-Fructose 1,6-bisphosphate + H2O <=> D-Fructose 6-phosphate + Orthophosphate (R00762, EC 3.1.3.11). Catalysed by fructose-1,6-bisphosphatase II: AHiyo8_17490.
7) D-Fructose 6-phosphate + D-Glyceraldehyde 3-phosphate <=> D-Erythrose 4-phosphate + D-Xylulose 5-phosphate (R01067, EC 2.2.1.1). Catalysed by transketolase: AHiyo8_42920, AHiyo8_62910, AHiyo8_64360.
8) D-Erythrose 4-phosphate + Glycerone phosphate <=> Sedoheptulose 1,7-bisphosphate. Sedoheptulose 1,7-bisphosphate <=> Glycerone phosphate + D-Erythrose 4-phosphate (R01829, EC 4.1.2.13). Catalysed by fructose-bisphosphate aldolase, class II: AHiyo8_15340, AHiyo8_29760.
9) From the product of step 7: D-Erythrose 4-phosphate + D-Fructose 6-phosphate <=> Sedoheptulose 7-phosphate + D-Glyceraldehyde 3-phosphate. Reaction R08575. No gene is listed for this step.
10) From the product of step 8: Sedoheptulose 1,7-bisphosphate <=> Sedoheptulose 7-phosphate. Reaction R01845. No gene is listed for this step.
11) Sedoheptulose 7-phosphate + D-Glyceraldehyde 3-phosphate <=> D-Ribose 5-phosphate + D-Xylulose 5-phosphate (R01641, EC 2.2.1.1). Catalysed by transketolase: AHiyo8_42920, AHiyo8_62910, AHiyo8_64360.
12) D-Ribose 5-phosphate <=> D-Ribulose 5-phosphate (R01056, EC 5.3.1.6). Catalysed by ribose 5-phosphate isomerase B: AHiyo8_03450, AHiyo8_20750, AHiyo8_30950, AHiyo8_42840, AHiyo8_60330.
13) From the product of step 11: D-Xylulose 5-phosphate <=> D-Ribulose 5-phosphate. D-Ribulose 5-phosphate <=> D-Xylulose 5-phosphate (R01529, EC 5.1.3.1). Catalysed by ribulose-phosphate 3-epimerase: AHiyo8_10370.
14) D-Ribulose 5-phosphate <=> D-Ribulose 1,5-bisphosphate. Reaction R01523. No gene is listed for this step.

Reaction sequence 5 (genes listed for only part of it):
1) Acetyl-CoA <=> Pyruvate. Reaction R01196 or R10866. No gene is listed for this step.
2) Pyruvate <=> Phosphoenolpyruvate. ATP + Pyruvate + H2O <=> AMP + Phosphoenolpyruvate + Orthophosphate (R00199, EC 2.7.9.2). Catalysed by pyruvate, water dikinase: AHiyo8_30480, AHiyo8_45780.
3) Phosphoenolpyruvate <=> Oxaloacetate. Orthophosphate + Oxaloacetate <=> H2O + Phosphoenolpyruvate + CO2 (R00345, EC 4.1.1.31). Catalysed by phosphoenolpyruvate carboxylase: AHiyo8_28340.
  Alternative to steps 2-3: Pyruvate <=> Oxaloacetate. ATP + Pyruvate + HCO3- <=> ADP + Orthophosphate + Oxaloacetate (R00344, EC 6.4.1.1). Catalysed by pyruvate carboxylase: AHiyo8_12240.
4) Oxaloacetate <=> (S)-Malate. Reaction R00342. No gene is listed for this step.
5) (S)-Malate <=> Fumarate. Reaction R01082 (AHiyo8_17530), as in step 7 of reaction sequence 2.
6) Fumarate <=> Succinate. Reaction R02164 (AHiyo8_18330, AHiyo8_18340, AHiyo8_18310, AHiyo8_18320), as in step 6 of reaction sequence 2.
7) Succinate <=> Succinyl-CoA. ATP + Succinate + CoA <=> ADP + Orthophosphate + Succinyl-CoA (R00405, EC 6.2.1.5). Catalysed by succinyl-CoA synthetase alpha subunit: AHiyo8_22250; succinyl-CoA synthetase beta subunit: AHiyo8_22260.
8) Succinyl-CoA <=> 2-Oxoglutarate. Reaction R01197. No gene is listed for this step.
9) 2-Oxoglutarate <=> Isocitrate. Isocitrate + NADP+ <=> 2-Oxoglutarate + CO2 + NADPH + H+ (R00267, EC 1.1.1.42). Catalysed by isocitrate dehydrogenase: AHiyo8_18940.
10) Isocitrate <=> cis-Aconitate. Isocitrate <=> cis-Aconitate + H2O (R01900, EC 4.2.1.3). Catalysed by aconitate hydratase A / 2-methylisocitrate dehydratase: AHiyo8_10730, AHiyo8_10740.
11) cis-Aconitate <=> Citrate. Citrate <=> cis-Aconitate + H2O (R01325, EC 4.2.1.3). Catalysed by aconitate hydratase A / 2-methylisocitrate dehydratase: AHiyo8_10730, AHiyo8_10740.
12) Citrate <=> (3S)-Citryl-CoA. Reaction R01322. No gene is listed for this step.
13) (3S)-Citryl-CoA <=> Oxaloacetate + Acetyl-CoA. Reaction R00354. No gene is listed for this step.

Reaction sequence 6 (genes listed for only part of it):
1) Phenylacetic acid <=> Phenylacetyl-CoA. ATP + Phenylacetic acid + CoA <=> AMP + Diphosphate + Phenylacetyl-CoA (R02539, EC 6.2.1.30). Catalysed by phenylacetate-CoA ligase: AHiyo8_45560.
2) Phenylacetyl-CoA <=> 2-(1,2-Epoxy-1,2-dihydrophenyl)acetyl-CoA. Phenylacetyl-CoA + Oxygen + NADPH + H+ <=> 2-(1,2-Epoxy-1,2-dihydrophenyl)acetyl-CoA + H2O + NADP+ (R09838, EC 1.14.13.149). Catalysed by ring-1,2-phenylacetyl-CoA epoxidase subunit PaaA: AHiyo8_46020; ring-1,2-phenylacetyl-CoA epoxidase subunit PaaB: AHiyo8_46040; ring-1,2-phenylacetyl-CoA epoxidase subunit PaaC: AHiyo8_46050; ring-1,2-phenylacetyl-CoA epoxidase subunit PaaD: AHiyo8_46060; ring-1,2-phenylacetyl-CoA epoxidase subunit PaaE: AHiyo8_46070.
3) 2-(1,2-Epoxy-1,2-dihydrophenyl)acetyl-CoA <=> 2-Oxepin-2(3H)-ylideneacetyl-CoA. Reaction R09837. No gene is listed for this step.
4) 2-Oxepin-2(3H)-ylideneacetyl-CoA <=> 3-Oxo-5,6-dehydrosuberyl-CoA semialdehyde. 2-Oxepin-2(3H)-ylideneacetyl-CoA + H2O <=> 3-Oxo-5,6-dehydrosuberyl-CoA semialdehyde (R09836, EC 3.3.2.12). Catalysed by oxepin-CoA hydrolase / 3-oxo-5,6-dehydrosuberyl-CoA semialdehyde dehydrogenase: AHiyo8_45520.
5) 3-Oxo-5,6-dehydrosuberyl-CoA semialdehyde <=> 3-Oxo-5,6-dehydrosuberyl-CoA. 3-Oxo-5,6-dehydrosuberyl-CoA semialdehyde + NADP+ + H2O <=> 3-Oxo-5,6-dehydrosuberyl-CoA + NADPH + H+ (R09820, EC 1.2.1.91). Catalysed by oxepin-CoA hydrolase / 3-oxo-5,6-dehydrosuberyl-CoA semialdehyde dehydrogenase: AHiyo8_45520.
6) 3-Oxo-5,6-dehydrosuberyl-CoA <=> 5-Carboxy-2-pentenoyl-CoA. Reaction R09839. No gene is listed for this step.
7) 5-Carboxy-2-pentenoyl-CoA <=> (3S)-3-Hydroxyadipyl-CoA. 5-Carboxy-2-pentenoyl-CoA + H2O <=> (3S)-3-Hydroxyadipyl-CoA (R06942, EC 4.2.1.17). Catalysed by enoyl-CoA hydratase: AHiyo8_29970.
8) (3S)-3-Hydroxyadipyl-CoA <=> 3-Oxoadipyl-CoA. (3S)-3-Hydroxyadipyl-CoA + NAD+ <=> 3-Oxoadipyl-CoA + NADH + H+ (R06941, EC 1.1.1.157). Catalysed by 3-hydroxybutyryl-CoA dehydrogenase: AHiyo8_20730, AHiyo8_45390.
9) 3-Oxoadipyl-CoA <=> Succinyl-CoA. Succinyl-CoA + Acetyl-CoA <=> CoA + 3-Oxoadipyl-CoA (R00829, EC 2.3.1.16). Catalysed by acetyl-CoA acyltransferase: AHiyo8_10640.

Reaction sequence 7 (genes listed for only part of it):
1) L-Lysine <=> 5-Aminopentanamide. L-Lysine + Oxygen <=> 5-Aminopentanamide + CO2 + H2O (R00449, EC 1.13.12.2). Catalysed by lysine 2-monooxygenase: AHiyo8_18570, AHiyo8_18580.
2) 5-Aminopentanamide <=> 5-Aminopentanoate. Reaction R02273. No gene is listed for this step.
3) 5-Aminopentanoate <=> 5-Oxopentanoate. 5-Aminopentanoate + 2-Oxoglutarate <=> 5-Oxopentanoate + L-Glutamate (R02274, EC 2.6.1.48). Catalysed by 4-aminobutyrate aminotransferase / (S)-3-amino-2-methylpropionate transaminase / 5-aminovalerate transaminase: AHiyo8_48110.
4) 5-Oxopentanoate <=> Glutarate. 5-Oxopentanoate + NAD+ + H2O <=> Glutarate + NADH + H+ (R02401, EC 1.2.1.20). Catalysed by succinate-semialdehyde dehydrogenase / glutarate-semialdehyde dehydrogenase: AHiyo8_17130, AHiyo8_pI68510.
5) Glutarate + 2-Oxoglutarate <=> (S)-2-Hydroxyglutarate + Succinate. Reaction R12216. No gene is listed for this step.
6) (S)-2-Hydroxyglutarate <=> 2-Oxoglutarate. Reaction R12217. No gene is listed for this step.
7) From the product of step 4: Glutarate <=> Glutaryl-CoA. Reaction R13035. No gene is listed for this step.
8) Glutaryl-CoA <=> Crotonoyl-CoA. Glutaryl-CoA + Electron-transferring flavoprotein <=> Crotonoyl-CoA + Reduced electron-transferring flavoprotein + CO2 (R02488, EC 1.3.8.6). Catalysed by glutaryl-CoA dehydrogenase: AHiyo8_14710, AHiyo8_28490, AHiyo8_33330, AHiyo8_38000, AHiyo8_48910.
9) Crotonoyl-CoA <=> (S)-3-Hydroxybutanoyl-CoA. (S)-3-Hydroxybutanoyl-CoA <=> Crotonoyl-CoA + H2O (R03026, EC 4.2.1.17). Catalysed by enoyl-CoA hydratase: AHiyo8_29970.
10) (S)-3-Hydroxybutanoyl-CoA <=> Acetoacetyl-CoA. Reaction R01975. No gene is listed for this step.
11) Acetoacetyl-CoA <=> Acetyl-CoA. 2 Acetyl-CoA <=> CoA + Acetoacetyl-CoA (R00238, EC 2.3.1.16, 2.3.1.9). Catalysed by acetyl-CoA C-acetyltransferase: AHiyo8_30100, AHiyo8_50540, AHiyo8_63110, AHiyo8_63660; acetyl-CoA acyltransferase: AHiyo8_10640.

Reaction sequence 8 (genes listed for only part of it):
1) D-Gluconic acid <=> 2-Dehydro-3-deoxy-D-gluconate. Reaction R01538. No gene is listed for this step.
2) 2-Dehydro-3-deoxy-D-gluconate <=> 2-Dehydro-3-deoxy-6-phospho-D-gluconate. ATP + 2-Dehydro-3-deoxy-D-gluconate <=> ADP + 2-Dehydro-3-deoxy-6-phospho-D-gluconate (R01541, EC 2.7.1.45). Catalysed by 2-dehydro-3-deoxygluconokinase: AHiyo8_36040, AHiyo8_64110.
3) 2-Dehydro-3-deoxy-6-phospho-D-gluconate <=> D-Glyceraldehyde 3-phosphate + Pyruvate (R05605, EC 4.1.2.14). Catalysed by 2-dehydro-3-deoxyphosphogluconate aldolase / (4S)-4-hydroxy-2-oxoglutarate aldolase: AHiyo8_09530, AHiyo8_36070, AHiyo8_47390, AHiyo8_64130.
4) D-Glyceraldehyde 3-phosphate <=> 3-Phospho-D-glyceroyl phosphate. Reaction R01061 (AHiyo8_59990, AHiyo8_62800), as in step 3 of reaction sequence 4.
5) 3-Phospho-D-glyceroyl phosphate <=> 3-Phospho-D-glycerate. Reaction R01512 (AHiyo8_62810), as in step 2 of reaction sequence 4.

Reaction sequence 9 (genes listed for only part of it):
1) Catechol <=> cis,cis-Muconate. Catechol + Oxygen <=> cis,cis-Muconate (R00817, EC 1.13.11.1). Catalysed by catechol 1,2-dioxygenase: AHiyo8_27940.
2) cis,cis-Muconate <=> (S)-5-Oxo-2,5-dihydrofuran-2-acetate. Reaction R06989. No gene is listed for this step.
3) (S)-5-Oxo-2,5-dihydrofuran-2-acetate <=> 2-Oxo-2,3-dihydrofuran-5-acetate (R06990, EC 5.3.3.4). Catalysed by muconolactone D-isomerase: AHiyo8_27950.
4) 2-Oxo-2,3-dihydrofuran-5-acetate <=> 3-Oxoadipate. 2-Oxo-2,3-dihydrofuran-5-acetate + H2O <=> 3-Oxoadipate (R02991, EC 3.1.1.24). Catalysed by 3-oxoadipate enol-lactonase: AHiyo8_36240, AHiyo8_52970.

Further reactions:
  Acetyl-CoA <=> Malonyl-CoA. ATP + Acetyl-CoA + HCO3- <=> ADP + Orthophosphate + Malonyl-CoA (R00742, EC 6.4.1.2). Catalysed by acetyl-CoA/propionyl-CoA/long-chain acyl-CoA carboxylase, biotin carboxylase, biotin carboxyl carrier protein: AHiyo8_14430, AHiyo8_16050, AHiyo8_34360.
  3-Hydroxypropionyl-CoA <=> Propenoyl-CoA. 3-Hydroxypropionyl-CoA <=> Propenoyl-CoA + H2O (R03045, EC 4.2.1.17). Catalysed by enoyl-CoA hydratase: AHiyo8_29970.
  Propanoyl-CoA <=> (S)-Methylmalonyl-CoA. ATP + Propanoyl-CoA + HCO3- <=> ADP + Orthophosphate + (S)-Methylmalonyl-CoA (R01859, EC 6.4.1.3). Catalysed by propionyl-CoA carboxylase beta subunit: AHiyo8_15950; acetyl-CoA/propionyl-CoA/long-chain acyl-CoA carboxylase, biotin carboxylase, biotin carboxyl carrier protein: AHiyo8_14430, AHiyo8_16050, AHiyo8_34360.
  Catechol <=> 2-Hydroxymuconate semialdehyde. Catechol + Oxygen <=> 2-Hydroxymuconate semialdehyde (R00816, EC 1.13.11.2). Catalysed by catechol 2,3-dioxygenase: AHiyo8_58600, AHiyo8_58610.
  2-Hydroxymuconate <=> gamma-Oxalocrotonate (R03966, EC 5.3.2.6). Catalysed by 4-oxalocrotonate tautomerase: AHiyo8_08570.
  4-Methylcatechol <=> 2-Hydroxy-5-methyl-cis,cis-muconic semialdehyde. 4-Methylcatechol + Oxygen <=> 2-Hydroxy-5-methyl-cis,cis-muconic semialdehyde (R05295, EC 1.13.11.2). Catalysed by catechol 2,3-dioxygenase: AHiyo8_58600, AHiyo8_58610.
  2-Hydroxy-5-methyl-cis,cis-muconate <=> 2-Oxo-5-methyl-cis-muconate (R05389, EC 5.3.2.6). Catalysed by 4-oxalocrotonate tautomerase: AHiyo8_08570.
  Oxaloacetate + Acetyl-CoA <=> Citrate. Citrate + CoA <=> Acetyl-CoA + H2O + Oxaloacetate (R00351, EC 2.3.3.1, 2.3.3.5). Catalysed by citrate synthase: AHiyo8_53260; 2-methylcitrate synthase: AHiyo8_12590.
  Isocitrate <=> Oxalosuccinate. Isocitrate + NADP+ <=> Oxalosuccinate + NADPH + H+ (R01899, EC 1.1.1.42). Catalysed by isocitrate dehydrogenase: AHiyo8_18940.
  Oxalosuccinate <=> 2-Oxoglutarate. Oxalosuccinate <=> 2-Oxoglutarate + CO2 (R00268, EC 1.1.1.42). Catalysed by isocitrate dehydrogenase: AHiyo8_18940.
  2-Oxoglutarate <=> L-Glutamate. L-Glutamate + NADP+ + H2O <=> 2-Oxoglutarate + Ammonia + NADPH + H+ (R00248, EC 1.4.1.13). Catalysed by glutamate synthase (NADPH) large chain: AHiyo8_10110; glutamate synthase (NADPH) small chain: AHiyo8_10080.
  Glycine <=> L-Serine. 5,10-Methylenetetrahydrofolate + Glycine + H2O <=> Tetrahydrofolate + L-Serine (R00945, EC 2.1.2.1). Catalysed by glycine hydroxymethyltransferase: AHiyo8_18510, AHiyo8_21540, AHiyo8_23140.
  L-Serine <=> Hydroxypyruvate. L-Serine + Glyoxylate <=> Hydroxypyruvate + Glycine (R00588, EC 2.6.1.45). Catalysed by alanine-glyoxylate transaminase / serine-glyoxylate transaminase / serine-pyruvate transaminase: AHiyo8_41920.
  Hydroxypyruvate <=> D-Glycerate. D-Glycerate + NAD+ <=> Hydroxypyruvate + NADH + H+ (R01388, EC 1.1.1.26). Catalysed by glyoxylate reductase: AHiyo8_07520.
  D-Glycerate <=> 2-Phospho-D-glycerate. D-Glycerate + ATP <=> 2-Phospho-D-glycerate + ADP (R08572, EC 2.7.1.165). Catalysed by glycerate 2-kinase: AHiyo8_33890, AHiyo8_pI68610.
  trans-Cinnamate <=> cis-3-(3-Carboxyethenyl)-3,5-cyclohexadiene-1,2-diol. trans-Cinnamate + Oxygen + NADH + H+ <=> cis-3-(3-Carboxyethenyl)-3,5-cyclohexadiene-1,2-diol + NAD+ (R06783, EC 1.14.12.19). Catalysed by 3-phenylpropionate/trans-cinnamate dioxygenase ferredoxin reductase component: AHiyo8_16440, AHiyo8_pI68190, AHiyo8_pI68390; 3-phenylpropionate/trans-cinnamate dioxygenase ferredoxin component: AHiyo8_21690.
  Acetate <=> Acetyl phosphate. ATP + Acetate <=> ADP + Acetyl phosphate (R00315, EC 2.7.2.1). Catalysed by acetate kinase: AHiyo8_08280.
  Acetate <=> Acetyl-CoA. ATP + Acetate + CoA <=> AMP + Diphosphate + Acetyl-CoA (R00235, EC 6.2.1.1). Catalysed by acetyl-CoA synthetase: AHiyo8_25260, AHiyo8_29940, AHiyo8_44510.
  Formate + Tetrahydrofolate <=> 10-Formyltetrahydrofolate. Tetrahydrofolate + Formate + ATP <=> ADP + Orthophosphate + 10-Formyltetrahydrofolate (R00943, EC 6.3.4.3). Catalysed by formate--tetrahydrofolate ligase: AHiyo8_51680.
  10-Formyltetrahydrofolate <=> 5,10-Methenyltetrahydrofolate. 5,10-Methenyltetrahydrofolate + H2O <=> 10-Formyltetrahydrofolate + H+ (R01655, EC 3.5.4.9). Catalysed by methylenetetrahydrofolate dehydrogenase (NADP+) / methenyltetrahydrofolate cyclohydrolase: AHiyo8_07640, AHiyo8_18490.
  5,10-Methenyltetrahydrofolate <=> 5,10-Methylenetetrahydrofolate. 5,10-Methylenetetrahydrofolate + NADP+ <=> 5,10-Methenyltetrahydrofolate + NADPH (R01220, EC 1.5.1.5). Catalysed by methylenetetrahydrofolate dehydrogenase (NADP+) / methenyltetrahydrofolate cyclohydrolase: AHiyo8_07640, AHiyo8_18490.
  5,10-Methylenetetrahydrofolate <=> 5-Methyltetrahydrofolate. 5-Methyltetrahydrofolate + NAD+ <=> 5,10-Methylenetetrahydrofolate + NADH + H+ (R07168, EC 1.5.1.54). Catalysed by methylenetetrahydrofolate reductase (NADH): AHiyo8_41070, AHiyo8_61330.
  Maleic acid <=> Fumarate (R01087, EC 5.2.1.1). Catalysed by maleate isomerase: AHiyo8_24670, AHiyo8_36510.
  (2R)-O-Phospho-3-sulfolactate <=> (2R)-3-Sulfolactate. (2R)-O-Phospho-3-sulfolactate + H2O <=> (2R)-3-Sulfolactate + Orthophosphate (R05789, EC 3.1.3.71). Catalysed by 2-phosphosulfolactate phosphatase: AHiyo8_41500.
  L-Aspartate <=> 4-Phospho-L-aspartate. ATP + L-Aspartate <=> ADP + 4-Phospho-L-aspartate (R00480, EC 2.7.2.4). Catalysed by aspartate kinase: AHiyo8_29350.
  4-Phospho-L-aspartate <=> L-Aspartate 4-semialdehyde. L-Aspartate 4-semialdehyde + Orthophosphate + NADP+ <=> 4-Phospho-L-aspartate + NADPH + H+ (R02291, EC 1.2.1.11). Catalysed by aspartate-semialdehyde dehydrogenase: AHiyo8_50100.
  2-Hydroxy-5-carboxymethylmuconate semialdehyde <=> 5-Carboxymethyl-2-hydroxymuconate. 2-Hydroxy-5-carboxymethylmuconate semialdehyde + NAD+ + H2O <=> 5-Carboxymethyl-2-hydroxymuconate + NADH + H+ (R04418, EC 1.2.1.60). Catalysed by 5-carboxymethyl-2-hydroxymuconic-semialdehyde dehydrogenase: AHiyo8_37390.
  L-Ribulose 5-phosphate <=> D-Xylulose 5-phosphate (R05850, EC 5.1.3.4). Catalysed by L-ribulose-5-phosphate 4-epimerase: AHiyo8_05740.
  D-Galacturonate <=> D-Tagaturonate (R01983, EC 5.3.1.12). Catalysed by glucuronate isomerase: AHiyo8_52360.
  3-Oxopropanoate <=> Acetyl-CoA. 3-Oxopropanoate + CoA + NAD+ <=> Acetyl-CoA + CO2 + NADH + H+ (R00705, EC 1.2.1.18, 1.2.1.27). Catalysed by malonate-semialdehyde dehydrogenase (acetylating) / methylmalonate-semialdehyde dehydrogenase: AHiyo8_22170, AHiyo8_30030.
  3-Oxopropanoate <=> Acetyl-CoA. 3-Oxopropanoate + CoA + NADP+ <=> Acetyl-CoA + CO2 + NADPH + H+ (R00706, EC 1.2.1.18). Catalysed by malonate-semialdehyde dehydrogenase (acetylating) / methylmalonate-semialdehyde dehydrogenase: AHiyo8_22170, AHiyo8_30030.
  Sulfate <=> Adenylyl sulfate. ATP + Sulfate <=> Diphosphate + Adenylyl sulfate (R00529, EC 2.7.7.4). Catalysed by sulfate adenylyltransferase subunit 2: AHiyo8_47890.
  Sulfite <=> Hydrogen sulfide. Hydrogen sulfide + 6 Oxidized ferredoxin + 3 H2O <=> Sulfite + 6 Reduced ferredoxin + 6 H+ (R00859, EC 1.8.7.1). Catalysed by sulfite reductase (ferredoxin): AHiyo8_47870.
  N(alpha)-Acetyl-L-2,4-diaminobutyrate <=> L-2,4-Diaminobutanoate. N(alpha)-Acetyl-L-2,4-diaminobutyrate + H2O <=> L-2,4-Diaminobutanoate + Acetate (R09801, EC 3.5.1.125). Catalysed by N2-acetyl-L-2,4-diaminobutanoate deacetylase: AHiyo8_41630.
  Nitrite <=> Ammonia. Ammonia + 3 NAD+ + 2 H2O <=> Nitrite + 3 NADH + 3 H+ (R00787, EC 1.7.1.15). Catalysed by nitrite reductase (NADH) small subunit: AHiyo8_16320, AHiyo8_26470.
  Acetaldehyde <=> Acetate. Acetaldehyde + NADP+ + H2O <=> Acetate + NADPH + H+ (R00711, EC 1.2.1.-). Catalysed by aldehyde dehydrogenase: AHiyo8_48250.
  Glycolate <=> Glyoxylate. Glycolate + Oxygen <=> Glyoxylate + Hydrogen peroxide (R00475, EC 1.1.3.15). Catalysed by glycolate dehydrogenase FAD-linked subunit: AHiyo8_25750.
  Glycolate <=> Glyoxylate. Glycolate + Acceptor <=> Glyoxylate + Reduced acceptor (R00476, EC 1.1.99.14). Catalysed by glycolate dehydrogenase FAD-linked subunit: AHiyo8_25750.
  Glycolate <=> Glyoxylate. Glycolate + NAD+ <=> Glyoxylate + NADH + H+ (R00717, EC 1.1.1.26). Catalysed by glyoxylate reductase: AHiyo8_07520.
  (S)-Malate <=> Glyoxylate. (S)-Malate + CoA <=> Acetyl-CoA + H2O + Glyoxylate (R00472, EC 2.3.3.9). Catalysed by malate synthase: AHiyo8_43580.
  Pyruvate <=> Phosphoenolpyruvate. ATP + Pyruvate <=> ADP + Phosphoenolpyruvate (R00200, EC 2.7.1.40). Catalysed by pyruvate kinase: AHiyo8_10070.
  Phosphoenolpyruvate <=> 3-Phosphonopyruvate (R00661, EC 5.4.2.9). Catalysed by phosphoenolpyruvate phosphomutase: AHiyo8_pI68760.
  Pyruvate <=> Acetyl-CoA. Pyruvate + CoA + NAD+ <=> Acetyl-CoA + CO2 + NADH + H+ (R00209, EC 1.2.1.104). Catalysed by pyruvate dehydrogenase E1 component: AHiyo8_59680; dihydrolipoyl dehydrogenase: AHiyo8_11290; pyruvate dehydrogenase E2 component (dihydrolipoyllysine-residue acetyltransferase): AHiyo8_11310.
  Pyruvate + Succinate semialdehyde <=> 2,4-Dihydroxyhept-2-enedioate. Succinate semialdehyde + Pyruvate <=> 2,4-Dihydroxyhept-2-enedioate (R01647, EC 4.1.2.52). Catalysed by 4-hydroxy-2-oxoheptanedioate aldolase: AHiyo8_37410.
  Succinate semialdehyde <=> Succinate. Succinate semialdehyde + NAD+ + H2O <=> Succinate + NADH + H+ (R00713, EC 1.2.1.16). Catalysed by succinate-semialdehyde dehydrogenase / glutarate-semialdehyde dehydrogenase: AHiyo8_17130, AHiyo8_pI68510.
  Succinate semialdehyde <=> Succinate. Succinate semialdehyde + NADP+ + H2O <=> Succinate + NADPH + H+ (R00714, EC 1.2.1.16, 1.2.1.79). Catalysed by succinate-semialdehyde dehydrogenase / glutarate-semialdehyde dehydrogenase: AHiyo8_17130, AHiyo8_pI68510.
  (S)-3-Hydroxybutanoyl-CoA <=> Acetoacetyl-CoA. (S)-3-Hydroxybutanoyl-CoA + NADP+ <=> Acetoacetyl-CoA + NADPH + H+ (R01976, EC 1.1.1.157). Catalysed by 3-hydroxybutyryl-CoA dehydrogenase: AHiyo8_20730, AHiyo8_45390.
  4-Methylcatechol <=> 3-Methyl-cis,cis-hexadienedioate. 4-Methylcatechol + Oxygen <=> 3-Methyl-cis,cis-hexadienedioate (R05299, EC 1.13.11.1). Catalysed by catechol 1,2-dioxygenase: AHiyo8_27940.
  Oxaloacetate <=> Phosphoenolpyruvate. GTP + Oxaloacetate <=> GDP + Phosphoenolpyruvate + CO2 (R00431, EC 4.1.1.32). Catalysed by phosphoenolpyruvate carboxykinase (GTP): AHiyo8_26770.
  Oxaloacetate <=> Phosphoenolpyruvate. ITP + Oxaloacetate <=> IDP + Phosphoenolpyruvate + CO2 (R00726, EC 4.1.1.32). Catalysed by phosphoenolpyruvate carboxykinase (GTP): AHiyo8_26770.
  L-Glutamate <=> L-Glutamine. 2 L-Glutamate + NADP+ <=> L-Glutamine + 2-Oxoglutarate + NADPH + H+ (R00114, EC 1.4.1.13). Catalysed by glutamate synthase (NADPH) large chain: AHiyo8_10110; glutamate synthase (NADPH) small chain: AHiyo8_10080.
  L-Glutamate <=> 2-Oxoglutarate. L-Glutamate + NAD+ + H2O <=> 2-Oxoglutarate + Ammonia + NADH + H+ (R00243, EC 1.4.1.2). Catalysed by glutamate dehydrogenase: AHiyo8_06140, AHiyo8_31020, AHiyo8_55130.
  2-Oxoglutarate <=> Succinyl-CoA. 2-Oxoglutarate + CoA + NAD+ <=> Succinyl-CoA + CO2 + NADH + H+ (R08549, EC 1.2.1.105). Catalysed by 2-oxoglutarate dehydrogenase E1 component: AHiyo8_56010; dihydrolipoyl dehydrogenase: AHiyo8_11290.
  L-Glutamate <=> 4-Aminobutanoate. L-Glutamate <=> 4-Aminobutanoate + CO2 (R00261, EC 4.1.1.15). Catalysed by glutamate decarboxylase: AHiyo8_64480.
  4-Aminobutanoate <=> Succinate semialdehyde. 4-Aminobutanoate + 2-Oxoglutarate <=> Succinate semialdehyde + L-Glutamate (R01648, EC 2.6.1.19). Catalysed by 4-aminobutyrate aminotransferase: AHiyo8_pI68050; 4-aminobutyrate aminotransferase / (S)-3-amino-2-methylpropionate transaminase / 5-aminovalerate transaminase: AHiyo8_48110.
  L-Glutamate <=> L-Glutamyl-tRNA(Glu). tRNA(Glu) + L-Glutamate + ATP <=> L-Glutamyl-tRNA(Glu) + Diphosphate + AMP (R05578, EC 6.1.1.17). Catalysed by glutamyl-tRNA synthetase: AHiyo8_38390, AHiyo8_57970, AHiyo8_57980.
  L-Glutamyl-tRNA(Glu) <=> (S)-4-Amino-5-oxopentanoate. L-Glutamyl-tRNA(Glu) + NADPH + H+ <=> (S)-4-Amino-5-oxopentanoate + tRNA(Glu) + NADP+ (R04109, EC 1.2.1.70). Catalysed by glutamyl-tRNA reductase: AHiyo8_53900.
  (S)-4-Amino-5-oxopentanoate <=> 5-Aminolevulinate. 5-Aminolevulinate <=> (S)-4-Amino-5-oxopentanoate (R02272, EC 5.4.3.8). Catalysed by glutamate-1-semialdehyde 2,1-aminomutase: AHiyo8_54030.
  5-Aminolevulinate <=> Porphobilinogen. 2 5-Aminolevulinate <=> Porphobilinogen + 2 H2O (R00036, EC 4.2.1.24). Catalysed by porphobilinogen synthase: AHiyo8_54010.
  Porphobilinogen <=> Hydroxymethylbilane. 4 Porphobilinogen + H2O <=> Hydroxymethylbilane + 4 Ammonia (R00084, EC 2.5.1.61). Catalysed by hydroxymethylbilane synthase: AHiyo8_53990.
  Hydroxymethylbilane <=> Uroporphyrinogen III. Hydroxymethylbilane <=> Uroporphyrinogen III + H2O (R03165, EC 4.2.1.75). Catalysed by uroporphyrinogen-III synthase: AHiyo8_54000.

Name of this pathway: Microbial metabolism in diverse environments - Arthrobacter sp. Hiyo8
KEGG pathway arh01120
Class: Pathway map
